One subsystem of ModelinRefCondition_cys_L_c (bgoli/cbmpy-dev), a genome-scale metabolic model of an organism or community that the file does not name: 10 reactions.
The model file names no subsystems; reactions are grouped by the subsystem or pathway that their identifiers have in BiGG, VMH, KEGG or MetaCyc, so a group may be only a fragment of its pathway.

1. homoserine kinase, EC 2.7.1.39
   ATP + L-Homoserine → ADP + H+ + O-Phospho-L-homoserine  (cytosol)

2. threonine synthase, EC 4.2.3.1
   H2O + O-Phospho-L-homoserine → Phosphate + L-Threonine  (cytosol)

3. succinyl-diaminopimelate desuccinylase, EC 3.5.1.18
   H2O + N-Succinyl-LL-2,6-diaminoheptanedioate → LL-2,6-Diaminoheptanedioate + Succinate  (cytosol)

4. diaminopimelate epimerase, EC 5.1.1.7
   LL-2,6-Diaminoheptanedioate ⇌ meso-2,6-Diaminoheptanedioate  (cytosol)

5. diaminopimelate decarboxylase, EC 4.1.1.20
   H+ + meso-2,6-Diaminoheptanedioate → CO2 + L-Lysine  (cytosol)

6. lysine decarboxylase, EC 4.1.1.18
   H+ + L-Lysine → CO2 + 1,5-Diaminopentane  (cytosol)

7. succinyldiaminopimelate transaminase, EC 2.6.1.17
   2-Oxoglutarate + N-Succinyl-LL-2,6-diaminoheptanedioate ⇌ L-Glutamate + N-Succinyl-2-L-amino-6-oxoheptanedioate  (cytosol)

8. dihydrodipicolinate synthase
   Pyruvate + L-Aspartate 4-semialdehyde → H+ + 2 H2O + 2,3-Dihydrodipicolinate  (cytosol)

9. dihydrodipicolinate reductase (NADPH), EC 1.3.1.26
   H+ + Nicotinamide adenine dinucleotide phosphate - reduced + 2,3-Dihydrodipicolinate → Nicotinamide adenine dinucleotide phosphate + 2,3,4,5-Tetrahydrodipicolinate  (cytosol)

10. tetrahydrodipicolinate succinylase, EC 2.3.1.117
   H2O + 2,3,4,5-Tetrahydrodipicolinate + Succinyl-CoA → Coenzyme A + N-Succinyl-2-L-amino-6-oxoheptanedioate  (cytosol)

Subsystem: Threonine and Lysine Metabolism